Path2Models BMID000000141988: Pyruvate metabolism
Organism: Variovorax paradoxus (strain EPS)
46 reactions and 99 genes.
The model assigns no subsystems; reactions are grouped by the KEGG pathway of their KEGG reaction, so a group may be only a fragment of its pathway. Arrows are two-way because the pipeline did not curate directions.

1. Acetyl-CoA:acetyl-CoA C-acetyltransferase, EC 2.3.1.16, 2.3.1.9
   CoA + acetoacetyl-CoA(4-) <=> 2 acetyl-CoA(4-)  (intracellular)
   Genes: Varpa_0733 or Varpa_0879 or Varpa_2110 or Varpa_3184 or Varpa_3867 or Varpa_5266 or Varpa_5373
   KEGG R00238

2. acetyl-CoA:enzyme N6-(dihydrolipoyl)lysine S-acetyltransferase, EC 2.3.1.12
   dihydrolipoylprotein + acetyl-CoA(4-) <=> CoA + [Dihydrolipoyllysine-residue acetyltransferase] S-acetyldihydrolipoyllysine  (intracellular)
   Genes: Varpa_3729 or Varpa_3717 or Varpa_3727 or Varpa_3730 or Varpa_5741 or Varpa_5742 or Varpa_5865
   KEGG R02569

3. R03270, EC 1.2.4.1
   H(+) + [Dihydrolipoyllysine-residue acetyltransferase] S-acetyldihydrolipoyllysine + Thiamine diphosphate <=> 2-Hydroxyethyl-ThPP + Enzyme N6-(lipoyl)lysine  (intracellular)
   Genes: Varpa_3730 or Varpa_5741 or Varpa_5742 or Varpa_5865 or Varpa_3717 or Varpa_3727 or Varpa_3729
   KEGG R03270

4. pyruvate:thiamin diphosphate acetaldehydetransferase (decarboxylating), EC 1.2.4.1, 2.2.1.6, 4.1.1.1
   H(+) + H(+) + pyruvate + Thiamine diphosphate <=> CO(2) + 2-Hydroxyethyl-ThPP  (intracellular)
   Genes: Varpa_3730 or Varpa_5741 or Varpa_5742 or Varpa_5865 or Varpa_0327 or Varpa_2551 or Varpa_2552 or Varpa_3779 or Varpa_3955 or Varpa_3717 or Varpa_3727 or Varpa_3729 or MetaCyc_GHGJ_5805_MONOMER
   KEGG R00014

5. GTP:oxaloacetate carboxy-lyase (adding GTP;phosphoenolpyruvate-forming), EC 4.1.1.32
   H(+) + oxaloacetate + GTP <=> CO(2) + GDP(2-) + phosphoenolpyruvate  (intracellular)
   Genes: Varpa_0172 or Varpa_1512 or MetaCyc_GHGJ_178_MONOMER
   KEGG R00431

6. ITP:oxaloacetate carboxy-lyase (adding ITP; phosphoenolpyruvate-forming), EC 4.1.1.32, 4.1.1.49
   H(+) + CO(2) + phosphoenolpyruvate + IDP <=> ITP(3-) + oxaloacetate  (intracellular)
   Genes: Varpa_0172 or Varpa_1512
   KEGG R00726

7. (S)-malate:NAD+ oxidoreductase, EC 1.1.1.299, 1.1.1.37, 1.1.1.38
   H(+) + NADH(2-) + oxaloacetate <=> NAD(+) + (S)-malate  (intracellular)
   Genes: Varpa_1576
   KEGG R00342

8. (S)-malate hydro-lyase (fumarate-forming), EC 4.2.1.2
   H2O + fumarate(2-) <=> (S)-malate  (intracellular)
   Genes: Varpa_3410 or Varpa_3414 or MetaCyc_GHGJ_3441_MONOMER
   KEGG R01082

9. (S)-Malate:NADP+ oxidoreductase(oxaloacetate-decarboxylating), EC 1.1.1.38, 1.1.1.39, 1.1.1.40, 4.1.1.3
   CO(2) + pyruvate + NADPH <=> NADP(+) + (S)-malate  (intracellular)
   Genes: Varpa_4575 or Varpa_5991 or MetaCyc_GHGJ_811_MONOMER or MetaCyc_GHGJ_1589_MONOMER or MetaCyc_GHGJ_3376_MONOMER
   KEGG R00216

10. acetyl-CoA:glyoxylate C-acetyltransferase (thioester-hydrolysing, carboxymethyl-forming), EC 2.3.3.9, 4.1.3.2
   H2O + acetyl-CoA(4-) + glyoxylate <=> H(+) + CoA + (S)-malate  (intracellular)
   Genes: Varpa_0471 or MetaCyc_GHGJ_477_MONOMER
   KEGG R00472

11. (S)-malate:NAD+ oxidoreductase (decarboxylating), EC 1.1.1.38, 1.1.1.39, 1.1.1.40, 4.1.1.3
   NAD(+) + (S)-malate <=> NADH(2-) + CO(2) + pyruvate  (intracellular)
   Genes: Varpa_4575 or Varpa_5991 or MetaCyc_GHGJ_811_MONOMER or MetaCyc_GHGJ_1589_MONOMER or MetaCyc_GHGJ_3376_MONOMER
   KEGG R00214

12. phosphate:oxaloacetate carboxy-lyase (adding phosphate;phosphoenolpyruvate-forming), EC 4.1.1.31
   H(+) + oxaloacetate + phosphate <=> CO(2) + H2O + phosphoenolpyruvate  (intracellular)
   Genes: Varpa_1512 or Varpa_0172
   KEGG R00345

13. pyruvate:ferredoxin 2-oxidoreductase (CoA-acetylating), EC 1.2.7.-, 1.2.7.1
   H(+) + CO(2) + reduced ferredoxin + acetyl-CoA(4-) <=> CoA + oxidized ferredoxin + pyruvate  (intracellular)
   Genes: Varpa_3717 or Varpa_3727 or Varpa_3729 or Varpa_3730 or Varpa_5741 or Varpa_5742 or Varpa_5865
   KEGG R01196

14. ATP:pyruvate 2-O-phosphotransferase, EC 2.7.1.40
   pyruvate + ATP <=> H(+) + ADP + phosphoenolpyruvate  (intracellular)
   Genes: Varpa_5191 or Varpa_5821 or Varpa_3707 or Varpa_2077 or MetaCyc_GHGJ_5247_MONOMER or MetaCyc_GHGJ_5886_MONOMER
   KEGG R00200

15. ATP:pyruvate,water phosphotransferase, EC 2.7.9.2
   H2O + pyruvate + ATP <=> 2 H(+) + AMP + phosphoenolpyruvate + phosphate  (intracellular)
   Genes: Varpa_2077 or Varpa_5191 or Varpa_5821 or MetaCyc_GHGJ_2097_MONOMER
   KEGG R00199

16. NTP:pyruvate O2-phosphotransferase, EC 2.7.1.40
   pyruvate + ribonucleoside triphosphate <=> ribonucleoside diphosphate + phosphoenolpyruvate  (intracellular)
   Genes: Varpa_5191 or Varpa_5821 or Varpa_2077
   KEGG R02320

17. ATP:oxaloacetate carboxy-lyase (transphosphorylating;phosphoenolpyruvate-forming), EC 4.1.1.49
   CO(2) + ADP + phosphoenolpyruvate <=> ATP + oxaloacetate  (intracellular)
   Genes: Varpa_0172 or Varpa_1512
   KEGG R00341

18. (S)-Lactate:oxaloacetate oxidoreductase, EC 1.1.99.7
   pyruvate + (S)-malate <=> (S)-lactate + oxaloacetate  (intracellular)
   Genes: Varpa_1442
   KEGG R01447

19. (S)-Lactate:ferricytochrome-c 2-oxidoreductase, EC 1.1.2.3
   2 H(+) + pyruvate + 2 ferrocytochrome c <=> (S)-lactate + 2 ferricytochrome c  (intracellular)
   Genes: Varpa_1442
   KEGG R00196

20. (R)-Lactate:ferricytochrome-c 2-oxidoreductase, EC 1.1.2.4
   2 H(+) + pyruvate + 2 ferrocytochrome c <=> 2 ferricytochrome c + (R)-lactate  (intracellular)
   Genes: Varpa_0057
   KEGG R00197

21. (R)-S-Lactoylglutathione hydrolase, EC 3.1.2.6
   H(+) + (R)-lactate + glutathione <=> (R)-S-lactoylglutathionate(1-) + H2O  (intracellular)
   Genes: Varpa_2514 or MetaCyc_GHGJ_2538_MONOMER
   KEGG R01736

22. (R)-S-Lactoylglutathione methylglyoxal-lyase (isomerizing), EC 4.4.1.5
   methylglyoxal + glutathione <=> (R)-S-lactoylglutathionate(1-)  (intracellular)
   Genes: Varpa_1870 or Varpa_3758 or Varpa_4279 or MetaCyc_GHGJ_3795_MONOMER or MetaCyc_GHGJ_4318_MONOMER
   KEGG R02530

23. (R)-Lactaldehyde:NAD+ 2-oxidoreductase, EC 1.2.1.21, 1.2.1.23
   H2O + NAD(+) + (R)-lactaldehyde <=> 2 H(+) + NADH(2-) + (R)-lactate  (intracellular)
   KEGG R01735

24. (R)-Lactate:NAD+ oxidoreductase, EC 1.1.1.28
   H(+) + NADH(2-) + pyruvate <=> (R)-lactate + NAD(+)  (intracellular)
   KEGG R00704

25. Acetaldehyde:NAD+ oxidoreductase, EC 1.17.1.4, 1.2.1.18, 1.2.1.19, 1.2.1.21, 1.2.1.22, 1.2.1.24, 1.2.1.28, 1.2.1.3, 1.2.1.31, 1.2.1.32, 1.2.1.36, 1.2.1.39, 1.2.1.41, 1.2.1.46, 1.2.1.47, 1.2.1.48, 1.2.1.5, 1.2.1.69, 1.2.1.8, 1.5.1.12
   H2O + acetaldehyde + NAD(+) <=> 2 H(+) + NADH(2-) + acetate  (intracellular)
   Genes: Varpa_0324 or Varpa_0617 or Varpa_1084 or Varpa_1112 or Varpa_1738 or Varpa_1905 or Varpa_2524 or Varpa_4339 or MetaCyc_GHGJ_103_MONOMER or MetaCyc_GHGJ_330_MONOMER or MetaCyc_GHGJ_623_MONOMER or MetaCyc_GHGJ_1096_MONOMER or MetaCyc_GHGJ_1124_MONOMER or MetaCyc_GHGJ_1923_MONOMER or MetaCyc_GHGJ_2548_MONOMER or MetaCyc_GHGJ_3529_MONOMER or MetaCyc_GHGJ_3624_MONOMER or MetaCyc_GHGJ_3847_MONOMER or MetaCyc_GHGJ_4378_MONOMER or MetaCyc_GHGJ_4583_MONOMER
   KEGG R00710

26. ATP:acetate phosphotransferase, EC 2.7.2.1, 2.7.2.15
   acetyl phosphate(2-) + ADP <=> acetate + ATP  (intracellular)
   Genes: Varpa_4402 or MetaCyc_GHGJ_4452_MONOMER
   KEGG R00315

27. ATP:acetate adenylyltransferase, EC 6.2.1.1
   H(+) + acetate + ATP <=> diphosphate(3-) + acetyl AMP  (intracellular)
   Genes: Varpa_3406
   KEGG R00316

28. acetyl adenylate:CoA acetyltransferase, EC 6.2.1.1
   H(+) + AMP + acetyl-CoA(4-) <=> CoA + acetyl AMP  (intracellular)
   Genes: Varpa_3406
   KEGG R00236

29. diphosphate:acetate phosphotransferase, EC 2.7.2.12
   acetyl phosphate(2-) + phosphate <=> diphosphate(3-) + acetate  (intracellular)
   Genes: Varpa_4402
   KEGG R00320

30. Acetaldehyde:NADP+ oxidoreductase, EC 1.2.1.3, 1.2.1.4, 1.2.1.5
   H2O + NADP(+) + acetaldehyde <=> 2 H(+) + acetate + NADPH  (intracellular)
   Genes: Varpa_0324 or Varpa_0617 or Varpa_1084 or Varpa_1112 or Varpa_1738 or Varpa_1905 or Varpa_2524 or Varpa_4339
   KEGG R00711

31. Acetyl phosphate phosphohydrolase, EC 3.6.1.7
   H2O + acetyl phosphate(2-) <=> H(+) + acetate + phosphate  (intracellular)
   Genes: Varpa_5346
   KEGG R00317

32. Acetate:CoA ligase (ADP-forming), EC 6.2.1.13
   CoA + acetate + ATP <=> acetyl-CoA(4-) + ADP + phosphate  (intracellular)
   Genes: Varpa_3406
   KEGG R00229

33. acetyl-CoA:3-methyl-2-oxobutanoate C-acetyltransferase (thioester-hydrolysing, carboxymethyl-forming), EC 2.3.3.13, 4.1.3.12
   H2O + acetyl-CoA(4-) + 3-methyl-2-oxobutanoate <=> H(+) + CoA + (2S)-2-isopropylmalate(2-)  (intracellular)
   Genes: Varpa_2556 or Varpa_2557 or MetaCyc_GHGJ_2581_MONOMER or MetaCyc_GHGJ_2580_MONOMER
   KEGG R01213

34. acetyl-CoA:phosphate acetyltransferase, EC 2.3.1.8
   CoA + acetyl phosphate(2-) <=> acetyl-CoA(4-) + phosphate  (intracellular)
   Genes: Varpa_4387 or MetaCyc_GHGJ_4431_MONOMER
   KEGG R00230

35. Acetyl-CoA:carbon-dioxide ligase (ADP-forming), EC 6.4.1.2
   H(+) + malonyl-CoA(5-) + ADP + phosphate <=> acetyl-CoA(4-) + ATP + bicarbonate  (intracellular)
   Genes: Varpa_1006 or Varpa_1007 or Varpa_1558 or Varpa_3503 or Varpa_0701
   KEGG R00742

36. Pyruvate:carbon-dioxide ligase (ADP-forming), EC 6.4.1.1
   pyruvate + ATP + bicarbonate <=> H(+) + oxaloacetate + ADP + phosphate  (intracellular)
   KEGG R00344

37. (S)-malate:NADP+ oxidoreductase, EC 1.1.1.299, 1.1.1.82
   H(+) + oxaloacetate + NADPH <=> NADP(+) + (S)-malate  (intracellular)
   Genes: Varpa_1576 or MetaCyc_GHGJ_811_MONOMER or MetaCyc_GHGJ_1589_MONOMER or MetaCyc_GHGJ_3376_MONOMER
   KEGG R00343

38. oxaloacetate carboxy-lyase (pyruvate-forming), EC 1.1.1.38, 1.1.1.40, 4.1.1.-, 4.1.1.3
   H(+) + oxaloacetate <=> CO(2) + pyruvate  (intracellular)
   Genes: MetaCyc_GHGJ_2603_MONOMER
   KEGG R00217, R00219

39. (S)-Lactate:NAD+ oxidoreductase, EC 1.1.1.27
   H(+) + NADH(2-) + pyruvate <=> (S)-lactate + NAD(+)  (intracellular)
   Genes: Varpa_1442 or MetaCyc_GHGJ_811_MONOMER or MetaCyc_GHGJ_3376_MONOMER
   KEGG R00703

40. (S)-lactaldehyde:NAD+ oxidoreductase, EC 1.2.1.-, 1.2.1.21, 1.2.1.22
   H2O + (S)-lactaldehyde + NAD(+) <=> 2 H(+) + NADH(2-) + (S)-lactate  (intracellular)
   KEGG R01446

41. enzyme N6-(dihydrolipoyl)lysine:NAD+ oxidoreductase, EC 1.8.1.4
   H(+) + NADH(2-) + Enzyme N6-(lipoyl)lysine <=> dihydrolipoylprotein + NAD(+)  (intracellular)
   Genes: Varpa_3717 or Varpa_3727 or Varpa_2456 or Varpa_2457 or Varpa_3718 or Varpa_3719 or Varpa_3729 or Varpa_3730 or Varpa_5741 or Varpa_5742 or Varpa_5865
   KEGG R07618

42. (R)-Lactaldehyde:NAD+ oxidoreductase, EC 1.1.1.21, 1.1.1.78, 1.1.1.79
   H(+) + NADH(2-) + methylglyoxal <=> NAD(+) + (R)-lactaldehyde  (intracellular)
   Genes: Varpa_0606 or Varpa_5352
   KEGG R02527

43. acetaldehyde:NAD+ oxidoreductase (CoA-acetylating), EC 1.2.1.10
   H(+) + NADH(2-) + acetyl-CoA(4-) <=> CoA + acetaldehyde + NAD(+)  (intracellular)
   Genes: MetaCyc_GHGJ_103_MONOMER or MetaCyc_GHGJ_330_MONOMER or MetaCyc_GHGJ_623_MONOMER or MetaCyc_GHGJ_1096_MONOMER or MetaCyc_GHGJ_1124_MONOMER or MetaCyc_GHGJ_1923_MONOMER or MetaCyc_GHGJ_2548_MONOMER or MetaCyc_GHGJ_3529_MONOMER or MetaCyc_GHGJ_3624_MONOMER or MetaCyc_GHGJ_3847_MONOMER or MetaCyc_GHGJ_4378_MONOMER or MetaCyc_GHGJ_4583_MONOMER or MetaCyc_GHGJ_4459_MONOMER
   KEGG R00228

44. Acetyl-CoA:formate C-acetyltransferase, EC 1.97.1.4, 2.3.1.54
   CoA + pyruvate <=> acetyl-CoA(4-) + formate  (intracellular)
   Genes: Varpa_3717 or Varpa_3727 or Varpa_3729 or Varpa_3730 or Varpa_5741 or Varpa_5742 or Varpa_5865
   KEGG R00212

45. Acetyl-CoA hydrolase, EC 3.1.2.1
   H2O + acetyl-CoA(4-) <=> H(+) + CoA + acetate  (intracellular)
   Genes: MetaCyc_GHGJ_2671_MONOMER
   KEGG R00227

46. Succinate:ubiquinone oxidoreductase, EC 1.3.5.1
   succinate(2-) + Ubiquinone <=> Ubiquinol + fumarate(2-)  (intracellular)
   Genes: Varpa_0827 or Varpa_1571 or Varpa_1572 or Varpa_1573 or Varpa_1574
   KEGG R02164

Genes: Varpa_0324, Varpa_0617, Varpa_1084, Varpa_1112, Varpa_1738, Varpa_1905, Varpa_2524, Varpa_4339, MetaCyc_GHGJ_103_MONOMER, MetaCyc_GHGJ_330_MONOMER, MetaCyc_GHGJ_623_MONOMER, MetaCyc_GHGJ_1096_MONOMER, MetaCyc_GHGJ_1124_MONOMER, MetaCyc_GHGJ_1923_MONOMER, MetaCyc_GHGJ_2548_MONOMER, MetaCyc_GHGJ_3529_MONOMER, MetaCyc_GHGJ_3624_MONOMER, MetaCyc_GHGJ_3847_MONOMER, MetaCyc_GHGJ_4378_MONOMER, MetaCyc_GHGJ_4583_MONOMER, Varpa_3730, Varpa_5741, Varpa_5742, Varpa_5865, Varpa_0327, Varpa_2551, Varpa_2552, Varpa_3779, Varpa_3955, Varpa_3717, Varpa_3727, Varpa_3729, MetaCyc_GHGJ_5805_MONOMER, Varpa_5191, Varpa_5821, Varpa_3707, Varpa_2077, MetaCyc_GHGJ_5247_MONOMER, MetaCyc_GHGJ_5886_MONOMER, Varpa_2456, Varpa_2457, Varpa_3718, Varpa_3719, Varpa_0172, Varpa_1512, MetaCyc_GHGJ_178_MONOMER, Varpa_3410, Varpa_3414, MetaCyc_GHGJ_3441_MONOMER, Varpa_1576, Varpa_0733, Varpa_0879, Varpa_2110, Varpa_3184, Varpa_3867, Varpa_5266, Varpa_5373, Varpa_2556, Varpa_2557, MetaCyc_GHGJ_2581_MONOMER, MetaCyc_GHGJ_2580_MONOMER, Varpa_4387, MetaCyc_GHGJ_4431_MONOMER, Varpa_4402, MetaCyc_GHGJ_4452_MONOMER, MetaCyc_GHGJ_2097_MONOMER, Varpa_1870, Varpa_3758, Varpa_4279, MetaCyc_GHGJ_3795_MONOMER, MetaCyc_GHGJ_4318_MONOMER, Varpa_0057, Varpa_2514, MetaCyc_GHGJ_2538_MONOMER, Varpa_4575, Varpa_5991, MetaCyc_GHGJ_811_MONOMER, MetaCyc_GHGJ_1589_MONOMER, MetaCyc_GHGJ_3376_MONOMER, Varpa_0471, MetaCyc_GHGJ_477_MONOMER, Varpa_1442, Varpa_3406, Varpa_1006, Varpa_1007, Varpa_1558, Varpa_3503, Varpa_0701, Varpa_0606, Varpa_5352, Varpa_5346, Varpa_0827, Varpa_1571, Varpa_1572, Varpa_1573, Varpa_1574, MetaCyc_GHGJ_2603_MONOMER, MetaCyc_GHGJ_4459_MONOMER, MetaCyc_GHGJ_2671_MONOMER